Threonine and Lysine Metabolism in an organism or community that the file does not name
Subsystem of lane121s003979_bin.1.s (franciscozorrilla/soil_auxo), a genome-scale metabolic model of an organism or community that the file does not name. It holds 13 reactions and 16 genes.
The model file names no subsystems; reactions are grouped by the subsystem or pathway that their identifiers have in BiGG, VMH, KEGG or MetaCyc, so a group may be only a fragment of its pathway.

- L-Aspartate + ATP <=> 4-Phospho-L-aspartate + ADP in the cytosol. Aspartate kinase (EC 2.7.2.4), encoded by NODE_1_length_1346747_cov_118_252067_363 or NODE_3_length_299480_cov_109_566891_21.
- L-Aspartate 4-semialdehyde + Nicotinamide adenine dinucleotide phosphate + Phosphate <=> 4-Phospho-L-aspartate + H+ + Nicotinamide adenine dinucleotide phosphate - reduced in the cytosol. Aspartate-semialdehyde dehydrogenase (EC 1.2.1.11), encoded by NODE_1_length_1346747_cov_118_252067_364.
- L-Homoserine + Nicotinamide adenine dinucleotide phosphate <=> L-Aspartate 4-semialdehyde + H+ + Nicotinamide adenine dinucleotide phosphate - reduced in the cytosol. Homoserine dehydrogenase (NADPH) (EC 1.1.1.3), encoded by NODE_13_length_150714_cov_132_147500_41 or NODE_6_length_279461_cov_97_474279_212.
- L-Aspartate 4-semialdehyde + Pyruvate => 2,3-Dihydrodipicolinate + 2 H2O + H+ in the cytosol. Dihydrodipicolinate synthase, encoded by NODE_1_length_1346747_cov_118_252067_362 or NODE_1_length_1346747_cov_118_252067_5 or NODE_6_length_279461_cov_97_474279_118.
- 2,3-Dihydrodipicolinate + H+ + Nicotinamide adenine dinucleotide phosphate - reduced => Nicotinamide adenine dinucleotide phosphate + 2,3,4,5-Tetrahydrodipicolinate in the cytosol. Dihydrodipicolinate reductase (NADPH) (EC 1.3.1.26), encoded by NODE_8_length_201890_cov_113_324588_200.
- H2O + Succinyl-CoA + 2,3,4,5-Tetrahydrodipicolinate => Coenzyme A + N-Succinyl-2-L-amino-6-oxoheptanedioate in the cytosol. Tetrahydrodipicolinate succinylase (EC 2.3.1.117), no gene assigned.
- 2-Oxoglutarate + N-Succinyl-LL-2,6-diaminoheptanedioate <=> L-Glutamate + N-Succinyl-2-L-amino-6-oxoheptanedioate in the cytosol. Succinyldiaminopimelate transaminase (EC 2.6.1.17), encoded by NODE_7_length_205084_cov_103_760355_149.
- ATP + L-Homoserine => ADP + H+ + O-Phospho-L-homoserine in the cytosol. Homoserine kinase (EC 2.7.1.39), encoded by NODE_3_length_299480_cov_109_566891_173.
- H2O + O-Phospho-L-homoserine => Phosphate + L-Threonine in the cytosol. Threonine synthase (EC 4.2.3.1), encoded by NODE_3_length_299480_cov_109_566891_172.
- H2O + N-Succinyl-LL-2,6-diaminoheptanedioate => LL-2,6-Diaminoheptanedioate + Succinate in the cytosol. Succinyl-diaminopimelate desuccinylase (EC 3.5.1.18), encoded by NODE_9_length_197135_cov_97_784292_167.
- LL-2,6-Diaminoheptanedioate <=> Meso-2,6-Diaminoheptanedioate in the cytosol. Diaminopimelate epimerase (EC 5.1.1.7), encoded by NODE_5_length_282610_cov_126_462452_261.
- Meso-2,6-Diaminoheptanedioate + H+ => CO2 + L-Lysine in the cytosol. Diaminopimelate decarboxylase (EC 4.1.1.20), encoded by NODE_2_length_434209_cov_115_571879_37.
- H+ + L-Lysine => 1,5-Diaminopentane + CO2 in the cytosol. Lysine decarboxylase (EC 4.1.1.18), encoded by NODE_4_length_297329_cov_126_931085_2.

Genes: NODE_1_length_1346747_cov_118_252067_364, NODE_1_length_1346747_cov_118_252067_363, NODE_3_length_299480_cov_109_566891_21, NODE_2_length_434209_cov_115_571879_37, NODE_5_length_282610_cov_126_462452_261, NODE_8_length_201890_cov_113_324588_200, NODE_1_length_1346747_cov_118_252067_362, NODE_1_length_1346747_cov_118_252067_5, NODE_6_length_279461_cov_97_474279_118, NODE_13_length_150714_cov_132_147500_41, NODE_6_length_279461_cov_97_474279_212, NODE_3_length_299480_cov_109_566891_173, NODE_4_length_297329_cov_126_931085_2, NODE_9_length_197135_cov_97_784292_167, NODE_7_length_205084_cov_103_760355_149, NODE_3_length_299480_cov_109_566891_172